AGORA2 Streptococcus agalactiae CCUG 49087: Pentose and glucuronate interconversions
Organism: Streptococcus agalactiae CCUG 49087
20 reactions and 25 genes.

1. D-Arabinonate hydro-lyase
   D-Arabinonate <=> 2-Dehydro-3-deoxy-D-xylonate + H2O  (cytosol)
   Genes: WP_001270884.1

2. L-arabinitol:NADP oxidoreductase, EC 1.1.1.21
   L-arabinitol + NADP+ <=> L-arabinose + H+ + NADPH  (cytosol)
   Genes: SAG0079_RS118680

3. L-arabinose isomerase, EC 5.3.1.4
   L-arabinose <=> L-Ribulose  (cytosol)
   Genes: WP_001294265.1 or SAG0079_RS114275 or SAG0079_RS114110

4. 2-deoxy-D-gluconate 3-dehydrogenase
   2-Deoxy-D-gluconate + NAD+ <=> 3-Dehydro-2-deoxy-D-gluconate + H+ + NADH  (cytosol)
   Genes: SAG0079_RS114930

5. GDP-L-galactose phosphorylase
   phosphate + GDP-L-galactose <=> D-galactopyranose 1-phosphate + GDP + H+  (cytosol)
   Genes: QOR44_RS06580

6. D-Gluconate:NAD+ 5-oxidoreductase
   D-gluconate + NAD+ <=> 5-Dehydro-D-gluconate + H+ + NADH  (cytosol)
   Genes: dhuD

7. D-Galactono-1,4-lactone hydroxyacylhydrolase
   gamma-D-Galactonolactone + H2O <=> D-Galactonate + H+  (cytosol)
   Genes: WP_000240199.1

8. ATP:D-galacturonate 1-phosphotransferase
   ATP + D-Galacturonate <=> ADP + D-Galacturonate 1-phosphate  (cytosol)
   Genes: WP_001227819.1

9. glucuronate isomerase (D-glucuronate), EC 5.3.1.12
   D-glucuronate <=> D-Fructuronate  (cytosol)
   Genes: WP_000885295.1 or SAG0079_RS115635

10. Mannonate oxidoreductase, EC 1.1.1.57
   D-Mannonate + NAD+ <=> D-Fructuronate + H+ + NADH  (cytosol)
   Genes: SAG0079_RS115645

11. glucuronate isomerase (D-galacturonate), EC 5.3.1.12
   D-Galacturonate <=> D-Tagaturonate  (cytosol)
   Genes: WP_000885295.1 or SAG0079_RS115635

12. D-mannonate hydrolyase, EC 4.2.1.8
   D-Mannonate => 2-Dehydro-3-deoxy-D-gluconate + H2O  (cytosol)
   Genes: WP_000426045.1 or SAG0079_RS115640

13. 2-dehydro-3-deoxygluconokinase, EC 2.7.1.178, 2.7.1.45
   2-Dehydro-3-deoxy-D-gluconate + ATP => 2-Dehydro-3-deoxy-D-gluconate 6-phosphate + ADP + H+  (cytosol)
   Genes: (SAG0079_RS114940 or SAG0079_RS115615) or SAG0079_RS119560

14. 2-deoxy-D-gluconate 3-dehydrogenase
   2-Dehydro-3-deoxy-D-gluconate + NAD+ <=> 2,5-Diketo-3-deoxy-D-gluconate + H+ + NADH  (cytosol)
   Genes: SAG0079_RS114930

15. L-ribulose-5-phosphate 3-epimerase, EC 5.1.3.22, 5.-.-.-
   L-Ribulose 5-phosphate <=> L-Xylulose 5-phosphate  (cytosol)
   Genes: 1154818.3.1374_38.peg

16. L-ribulose-phosphate 4-epimerase, EC 5.1.3.4
   L-Ribulose 5-phosphate <=> D-xylulose 5-phosphate(2-)  (cytosol)
   Genes: QOR44_RS08815 or SAG0079_RS114725

17. Rhamnulose-1-phosphate aldolase (xylulose-1-phosphate), EC 4.1.2.19
   L-Xylulose 1-phosphate => Dihydroxyacetone phosphate + glycolaldehyde  (cytosol)
   Genes: SAG0079_RS114670

18. UDP galactose:undecaprenyl-phosphate galactose phosphotransferase
   Undecaprenyl phosphate + UDP-D-galactose(2-) <=> alpha-D-Galactosyl-diphosphoundecaprenol + UMP  (cytosol)
   Genes: SAG0079_RS112405

19. UDP-glucose 4,6-hydro-lyase (UDP-4-dehydro-6-deoxy-D-glucose-forming)
   UDPglucose <=> H2O + UDP-4-dehydro-6-deoxy-D-glucose  (cytosol)
   Genes: WP_000426045.1 or SAG0079_RS115640

20. xylose isomerase, EC 5.3.1.5
   aldehydo-D-xylose <=> D-xylulose  (cytosol)
   Genes: SAG0079_RS116215 or QOR44_RS02235

Genes: WP_001270884.1, SAG0079_RS118680, WP_001294265.1, SAG0079_RS114275, SAG0079_RS114110, SAG0079_RS114940, SAG0079_RS115615, SAG0079_RS119560, SAG0079_RS114930, QOR44_RS06580, dhuD, WP_000240199.1, WP_001227819.1, WP_000885295.1, SAG0079_RS115635, SAG0079_RS115645, WP_000426045.1, SAG0079_RS115640, 1154818.3.1374_38.peg, QOR44_RS08815, SAG0079_RS114725, SAG0079_RS114670, SAG0079_RS112405, SAG0079_RS116215, QOR44_RS02235